Formation and hydrolysis of cholesterol esters in Homo sapiens
Subsystem of ecModel_batch (SysBioChalmers/EnzymeConstrained_humanModels), a genome-scale metabolic model of Homo sapiens. It holds 126 reactions and 2 genes.

- cholesterol-ester pool -> 0.0001 cholesterol-ester-10,13,16,19-docosa + 0.0001 cholesterol-ester-10,13,16-docosa + 0.0001 cholesterol-ester-10-hepta + 0.0001 cholesterol-ester-11,14,17-eico + 0.0001 cholesterol-ester-11,14-eicosa + 0.0001 cholesterol-ester-11-docose + 0.0001 cholesterol-ester-11-eico + 0.0001 cholesterol-ester-12,15,18,21-tetracosa + 0.0001 cholesterol-ester-13,16,19-doco + 0.0001 cholesterol-ester-13,16-docosa + 0.0001 cholesterol-ester-13-docose + 0.0001 cholesterol-ester-13-eicose + 0.0001 cholesterol-ester-13-octade + 0.0001 cholesterol-ester-15-tetra + 0.0041 cholesterol-ester-4,7,10,13,16,19-doco + 0.0001 cholesterol-ester-4,7,10,13,16-docosa + 0.0071 cholesterol-ester-5,8,11,14,17-eico + 0.0001 cholesterol-ester-5,8,11-eico + 0.0001 cholesterol-ester-5-tetra + 0.0001 cholesterol-ester-6,9,12,15,18,21-tetra + 0.0001 cholesterol-ester-6,9,12,15,18-tetraco + 0.0001 cholesterol-ester-6,9,12,15-octa + 0.0001 cholesterol-ester-6,9-octa + 0.0001 cholesterol-ester-7,10,13,16,19-docosa + 0.0001 cholesterol-ester-7,10,13,16-docosa + 0.0406 cholesterol-ester-7-hexa + 0.0001 cholesterol-ester-7-octade + 0.0001 cholesterol-ester-7-tetrade + 0.0001 cholesterol-ester-8,11,14,17-eico + 0.0001 cholesterol-ester-8,11-eico + 0.0001 cholesterol-ester-9,12,15,18,21-tetra + 0.0001 cholesterol-ester-9,12,15,18-tetraco + 0.0001 cholesterol-ester-9-eicose + 0.0001 cholesterol-ester-9-heptade + 0.0001 cholesterol-ester-9-octa + 0.0001 cholesterol-ester-9-tetrade + 0.0518 cholesterol-ester-arach + 0.0001 cholesterol-ester-cis-vac + 0.005 cholesterol-ester-dihomo-gamma + 0.0001 cholesterol-ester-docosa + 0.0001 cholesterol-ester-eico + 0.0001 cholesterol-ester-gamma-lin + 0.0001 cholesterol-ester-heneico + 0.0001 cholesterol-ester-hepta + 0.0001 cholesterol-ester-hexacosa + 0.0001 cholesterol-ester-hexecose + 0.0001 cholesterol-ester-laur + 0.5254 cholesterol-ester-lin + 0.0061 cholesterol-ester-linolen + 0.0081 cholesterol-ester-myrist + 0.0001 cholesterol-ester-nanode + 0.1958 cholesterol-ester-ol + 0.138 cholesterol-ester-palm + 0.0001 cholesterol-ester-palmn + 0.0001 cholesterol-ester-penta + 0.0132 cholesterol-ester-stea + 0.0001 cholesterol-ester-tetraco + 0.0001 cholesterol-ester-trico + 0.0001 cholesterol-ester-tridec in the lysosome. HMR_3537, no gene assigned.
- cholesterol-ester-4,7,10,13,16,19-doco [lysosome] + H2O [lysosome] + 6.7022e-07 prot_P38571 [extracellular] -> cholesterol [lysosome] + DHA [lysosome] + H+ [lysosome]. (No1), encoded by LIPA.
- cholesterol-ester-5,8,11,14,17-eico [lysosome] + H2O [lysosome] + 6.7022e-07 prot_P38571 [extracellular] -> cholesterol [lysosome] + EPA [lysosome] + H+ [lysosome]. (No1), encoded by LIPA.
- cholesterol-ester-7-hexa [lysosome] + H2O [lysosome] + 6.7022e-07 prot_P38571 [extracellular] -> 7-palmitoleic acid [lysosome] + cholesterol [lysosome] + H+ [lysosome]. (No1), encoded by LIPA.
- cholesterol-ester-arach [lysosome] + H2O [lysosome] + 6.7022e-07 prot_P38571 [extracellular] -> arachidonate [lysosome] + cholesterol [lysosome] + H+ [lysosome]. (No1), encoded by LIPA.
- cholesterol-ester-dihomo-gamma [lysosome] + H2O [lysosome] + 6.7022e-07 prot_P38571 [extracellular] -> cholesterol [lysosome] + dihomo-gamma-linolenate [lysosome] + H+ [lysosome]. (No1), encoded by LIPA.
- cholesterol-ester-lin [lysosome] + H2O [lysosome] + 6.7022e-07 prot_P38571 [extracellular] -> cholesterol [lysosome] + H+ [lysosome] + linoleate [lysosome]. (No1), encoded by LIPA.
- cholesterol-ester-linolen [lysosome] + H2O [lysosome] + 6.7022e-07 prot_P38571 [extracellular] -> cholesterol [lysosome] + H+ [lysosome] + linolenate [lysosome]. (No1), encoded by LIPA.
- cholesterol-ester-myrist [lysosome] + H2O [lysosome] + 6.7022e-07 prot_P38571 [extracellular] -> cholesterol [lysosome] + H+ [lysosome] + myristic acid [lysosome]. (No1), encoded by LIPA.
- cholesterol-ester-ol [lysosome] + H2O [lysosome] + 6.7022e-07 prot_P38571 [extracellular] -> cholesterol [lysosome] + H+ [lysosome] + oleate [lysosome]. (No1), encoded by LIPA.
- cholesterol-ester-palm [lysosome] + H2O [lysosome] + 6.7022e-07 prot_P38571 [extracellular] -> cholesterol [lysosome] + H+ [lysosome] + palmitate [lysosome]. (No1), encoded by LIPA.
- cholesterol-ester-stea [lysosome] + H2O [lysosome] + 6.7022e-07 prot_P38571 [extracellular] -> cholesterol [lysosome] + H+ [lysosome] + stearate [lysosome]. (No1), encoded by LIPA.
- cholesterol [endoplasmic reticulum] + lauroyl-CoA [endoplasmic reticulum] + 2.69e-08 prot_P35610 [extracellular] -> cholesterol-ester-laur [endoplasmic reticulum] + CoA [endoplasmic reticulum]. (No1), encoded by SOAT1.
- cholesterol-ester-laur [endoplasmic reticulum] + H2O [endoplasmic reticulum] + 6.7022e-07 prot_P38571 [extracellular] -> cholesterol [endoplasmic reticulum] + H+ [endoplasmic reticulum] + lauric acid [endoplasmic reticulum]. (No1), encoded by LIPA.
- cholesterol [endoplasmic reticulum] + tridecanoyl-CoA [endoplasmic reticulum] + 2.69e-08 prot_P35610 [extracellular] -> cholesterol-ester-tridec [endoplasmic reticulum] + CoA [endoplasmic reticulum]. (No1), encoded by SOAT1.
- cholesterol-ester-tridec [endoplasmic reticulum] + H2O [endoplasmic reticulum] + 6.7022e-07 prot_P38571 [extracellular] -> cholesterol [endoplasmic reticulum] + H+ [endoplasmic reticulum] + tridecylic acid [endoplasmic reticulum]. (No1), encoded by LIPA.
- cholesterol [endoplasmic reticulum] + myristoyl-CoA [endoplasmic reticulum] + 2.69e-08 prot_P35610 [extracellular] -> cholesterol-ester-myrist [endoplasmic reticulum] + CoA [endoplasmic reticulum]. (No1), encoded by SOAT1.
- cholesterol-ester-myrist [endoplasmic reticulum] + H2O [endoplasmic reticulum] + 6.7022e-07 prot_P38571 [extracellular] -> cholesterol [endoplasmic reticulum] + H+ [endoplasmic reticulum] + myristic acid [endoplasmic reticulum]. (No1), encoded by LIPA.
- (9E)-tetradecenoyl-CoA [endoplasmic reticulum] + cholesterol [endoplasmic reticulum] + 2.69e-08 prot_P35610 [extracellular] -> cholesterol-ester-9-tetrade [endoplasmic reticulum] + CoA [endoplasmic reticulum]. (No1), encoded by SOAT1.
- cholesterol-ester-9-tetrade [endoplasmic reticulum] + H2O [endoplasmic reticulum] + 6.7022e-07 prot_P38571 [extracellular] -> (9E)-tetradecenoic acid [endoplasmic reticulum] + cholesterol [endoplasmic reticulum] + H+ [endoplasmic reticulum]. (No1), encoded by LIPA.
- (7Z)-tetradecenoyl-CoA [endoplasmic reticulum] + cholesterol [endoplasmic reticulum] + 2.69e-08 prot_P35610 [extracellular] -> cholesterol-ester-7-tetrade [endoplasmic reticulum] + CoA [endoplasmic reticulum]. (No1), encoded by SOAT1.
- cholesterol-ester-7-tetrade [endoplasmic reticulum] + H2O [endoplasmic reticulum] + 6.7022e-07 prot_P38571 [extracellular] -> (7Z)-tetradecenoic acid [endoplasmic reticulum] + cholesterol [endoplasmic reticulum] + H+ [endoplasmic reticulum]. (No1), encoded by LIPA.
- 5-tetradecenoyl-CoA [endoplasmic reticulum] + cholesterol [endoplasmic reticulum] + 2.69e-08 prot_P35610 [extracellular] -> cholesterol-ester-5-tetra [endoplasmic reticulum] + CoA [endoplasmic reticulum]. (No1), encoded by SOAT1.
- cholesterol-ester-5-tetra [endoplasmic reticulum] + H2O [endoplasmic reticulum] + 6.7022e-07 prot_P38571 [extracellular] -> cholesterol [endoplasmic reticulum] + H+ [endoplasmic reticulum] + physeteric acid [endoplasmic reticulum]. (No1), encoded by LIPA.
- cholesterol [endoplasmic reticulum] + pentadecanoyl-CoA [endoplasmic reticulum] + 2.69e-08 prot_P35610 [extracellular] -> cholesterol-ester-penta [endoplasmic reticulum] + CoA [endoplasmic reticulum]. (No1), encoded by SOAT1.
- cholesterol-ester-penta [endoplasmic reticulum] + H2O [endoplasmic reticulum] + 6.7022e-07 prot_P38571 [extracellular] -> cholesterol [endoplasmic reticulum] + H+ [endoplasmic reticulum] + pentadecylic acid [endoplasmic reticulum]. (No1), encoded by LIPA.
- cholesterol [endoplasmic reticulum] + palmitoyl-CoA [endoplasmic reticulum] + 2.69e-08 prot_P35610 [extracellular] -> cholesterol-ester-palm [endoplasmic reticulum] + CoA [endoplasmic reticulum]. (No1), encoded by SOAT1.
- cholesterol-ester-palm [endoplasmic reticulum] + H2O [endoplasmic reticulum] + 6.7022e-07 prot_P38571 [extracellular] -> cholesterol [endoplasmic reticulum] + H+ [endoplasmic reticulum] + palmitate [endoplasmic reticulum]. (No1), encoded by LIPA.
- 7-hexadecenoyl-CoA [endoplasmic reticulum] + cholesterol [endoplasmic reticulum] + 2.69e-08 prot_P35610 [extracellular] -> cholesterol-ester-7-hexa [endoplasmic reticulum] + CoA [endoplasmic reticulum]. (No1), encoded by SOAT1.
- cholesterol-ester-7-hexa [endoplasmic reticulum] + H2O [endoplasmic reticulum] + 6.7022e-07 prot_P38571 [extracellular] -> 7-palmitoleic acid [endoplasmic reticulum] + cholesterol [endoplasmic reticulum] + H+ [endoplasmic reticulum]. (No1), encoded by LIPA.
- cholesterol [endoplasmic reticulum] + palmitoleoyl-CoA [endoplasmic reticulum] + 2.69e-08 prot_P35610 [extracellular] -> cholesterol-ester-palmn [endoplasmic reticulum] + CoA [endoplasmic reticulum]. (No1), encoded by SOAT1.
- cholesterol-ester-palmn [endoplasmic reticulum] + H2O [endoplasmic reticulum] + 6.7022e-07 prot_P38571 [extracellular] -> cholesterol [endoplasmic reticulum] + palmitolate [endoplasmic reticulum]. (No1), encoded by LIPA.
- cholesterol [endoplasmic reticulum] + heptadecanoyl-CoA [endoplasmic reticulum] + 2.69e-08 prot_P35610 [extracellular] -> cholesterol-ester-hepta [endoplasmic reticulum] + CoA [endoplasmic reticulum]. (No1), encoded by SOAT1.
- cholesterol-ester-hepta [endoplasmic reticulum] + H2O [endoplasmic reticulum] + 6.7022e-07 prot_P38571 [extracellular] -> cholesterol [endoplasmic reticulum] + H+ [endoplasmic reticulum] + margaric acid [endoplasmic reticulum]. (No1), encoded by LIPA.
- (10Z)-heptadecenoyl-CoA [endoplasmic reticulum] + cholesterol [endoplasmic reticulum] + 2.69e-08 prot_P35610 [extracellular] -> cholesterol-ester-10-hepta [endoplasmic reticulum] + CoA [endoplasmic reticulum]. (No1), encoded by SOAT1.
- cholesterol-ester-10-hepta [endoplasmic reticulum] + H2O [endoplasmic reticulum] + 6.7022e-07 prot_P38571 [extracellular] -> (10Z)-heptadecenoic acid [endoplasmic reticulum] + cholesterol [endoplasmic reticulum] + H+ [endoplasmic reticulum]. (No1), encoded by LIPA.
- 9-heptadecenoyl-CoA [endoplasmic reticulum] + cholesterol [endoplasmic reticulum] + 2.69e-08 prot_P35610 [extracellular] -> cholesterol-ester-9-heptade [endoplasmic reticulum] + CoA [endoplasmic reticulum]. (No1), encoded by SOAT1.
- cholesterol-ester-9-heptade [endoplasmic reticulum] + H2O [endoplasmic reticulum] + 6.7022e-07 prot_P38571 [extracellular] -> 9-heptadecylenic acid [endoplasmic reticulum] + cholesterol [endoplasmic reticulum] + H+ [endoplasmic reticulum]. (No1), encoded by LIPA.
- cholesterol [endoplasmic reticulum] + stearoyl-CoA [endoplasmic reticulum] + 2.69e-08 prot_P35610 [extracellular] -> cholesterol-ester-stea [endoplasmic reticulum] + CoA [endoplasmic reticulum]. (No1), encoded by SOAT1.
- cholesterol-ester-stea [endoplasmic reticulum] + H2O [endoplasmic reticulum] + 6.7022e-07 prot_P38571 [extracellular] -> cholesterol [endoplasmic reticulum] + H+ [endoplasmic reticulum] + stearate [endoplasmic reticulum]. (No1), encoded by LIPA.
- (13Z)-octadecenoyl-CoA [endoplasmic reticulum] + cholesterol [endoplasmic reticulum] + 2.69e-08 prot_P35610 [extracellular] -> cholesterol-ester-13-octade [endoplasmic reticulum] + CoA [endoplasmic reticulum]. (No1), encoded by SOAT1.
- cholesterol-ester-13-octade [endoplasmic reticulum] + H2O [endoplasmic reticulum] + 6.7022e-07 prot_P38571 [extracellular] -> (13Z)-octadecenoic acid [endoplasmic reticulum] + cholesterol [endoplasmic reticulum] + H+ [endoplasmic reticulum]. (No1), encoded by LIPA.
- cholesterol [endoplasmic reticulum] + cis-vaccenoyl-CoA [endoplasmic reticulum] + 2.69e-08 prot_P35610 [extracellular] -> cholesterol-ester-cis-vac [endoplasmic reticulum] + CoA [endoplasmic reticulum]. (No1), encoded by SOAT1.
- cholesterol-ester-cis-vac [endoplasmic reticulum] + H2O [endoplasmic reticulum] + 6.7022e-07 prot_P38571 [extracellular] -> cholesterol [endoplasmic reticulum] + cis-vaccenic acid [endoplasmic reticulum] + H+ [endoplasmic reticulum]. (No1), encoded by LIPA.
- cholesterol [endoplasmic reticulum] + oleoyl-CoA [endoplasmic reticulum] + 2.69e-08 prot_P35610 [extracellular] -> cholesterol-ester-ol [endoplasmic reticulum] + CoA [endoplasmic reticulum]. (No1), encoded by SOAT1.
- cholesterol-ester-ol [endoplasmic reticulum] + H2O [endoplasmic reticulum] + 6.7022e-07 prot_P38571 [extracellular] -> cholesterol [endoplasmic reticulum] + H+ [endoplasmic reticulum] + oleate [endoplasmic reticulum]. (No1), encoded by LIPA.
- (9E)-octadecenoyl-CoA [endoplasmic reticulum] + cholesterol [endoplasmic reticulum] + 2.69e-08 prot_P35610 [extracellular] -> cholesterol-ester-9-octa [endoplasmic reticulum] + CoA [endoplasmic reticulum]. (No1), encoded by SOAT1.
- cholesterol-ester-9-octa [endoplasmic reticulum] + H2O [endoplasmic reticulum] + 6.7022e-07 prot_P38571 [extracellular] -> cholesterol [endoplasmic reticulum] + elaidate [endoplasmic reticulum] + H+ [endoplasmic reticulum]. (No1), encoded by LIPA.
- (7Z)-octadecenoyl-CoA [endoplasmic reticulum] + cholesterol [endoplasmic reticulum] + 2.69e-08 prot_P35610 [extracellular] -> cholesterol-ester-7-octade [endoplasmic reticulum] + CoA [endoplasmic reticulum]. (No1), encoded by SOAT1.
- (6Z,9Z)-octadecadienoyl-CoA [endoplasmic reticulum] + cholesterol [endoplasmic reticulum] + 2.69e-08 prot_P35610 [extracellular] -> cholesterol-ester-6,9-octa [endoplasmic reticulum] + CoA [endoplasmic reticulum]. (No1), encoded by SOAT1.
- cholesterol-ester-6,9-octa [endoplasmic reticulum] + H2O [endoplasmic reticulum] + 6.7022e-07 prot_P38571 [extracellular] -> (6Z,9Z)-octadecadienoic acid [endoplasmic reticulum] + cholesterol [endoplasmic reticulum] + H+ [endoplasmic reticulum]. (No1), encoded by LIPA.
- cholesterol [endoplasmic reticulum] + nonadecanoyl-CoA [endoplasmic reticulum] + 2.69e-08 prot_P35610 [extracellular] -> cholesterol-ester-nanode [endoplasmic reticulum] + CoA [endoplasmic reticulum]. (No1), encoded by SOAT1.
- cholesterol-ester-nanode [endoplasmic reticulum] + H2O [endoplasmic reticulum] + 6.7022e-07 prot_P38571 [extracellular] -> cholesterol [endoplasmic reticulum] + H+ [endoplasmic reticulum] + nonadecylic acid [endoplasmic reticulum]. (No1), encoded by LIPA.
- cholesterol [endoplasmic reticulum] + eicosanoyl-CoA [endoplasmic reticulum] + 2.69e-08 prot_P35610 [extracellular] -> cholesterol-ester-eico [endoplasmic reticulum] + CoA [endoplasmic reticulum]. (No1), encoded by SOAT1.
- cholesterol-ester-eico [endoplasmic reticulum] + H2O [endoplasmic reticulum] + 6.7022e-07 prot_P38571 [extracellular] -> cholesterol [endoplasmic reticulum] + eicosanoate [endoplasmic reticulum] + H+ [endoplasmic reticulum]. (No1), encoded by LIPA.
- (13Z)-eicosenoyl-CoA [endoplasmic reticulum] + cholesterol [endoplasmic reticulum] + 2.69e-08 prot_P35610 [extracellular] -> cholesterol-ester-13-eicose [endoplasmic reticulum] + CoA [endoplasmic reticulum]. (No1), encoded by SOAT1.
- cholesterol-ester-13-eicose [endoplasmic reticulum] + H2O [endoplasmic reticulum] + 6.7022e-07 prot_P38571 [extracellular] -> (13Z)-eicosenoic acid [endoplasmic reticulum] + cholesterol [endoplasmic reticulum] + H+ [endoplasmic reticulum]. (No1), encoded by LIPA.
- (11Z)-eicosenoyl-CoA [endoplasmic reticulum] + cholesterol [endoplasmic reticulum] + 2.69e-08 prot_P35610 [extracellular] -> cholesterol-ester-11-eico [endoplasmic reticulum] + CoA [endoplasmic reticulum]. (No1), encoded by SOAT1.
- cholesterol-ester-11-eico [endoplasmic reticulum] + H2O [endoplasmic reticulum] + 6.7022e-07 prot_P38571 [extracellular] -> cholesterol [endoplasmic reticulum] + cis-gondoic acid [endoplasmic reticulum]. (No1), encoded by LIPA.
- 9-eicosenoyl-CoA [endoplasmic reticulum] + cholesterol [endoplasmic reticulum] + 2.69e-08 prot_P35610 [extracellular] -> cholesterol-ester-9-eicose [endoplasmic reticulum] + CoA [endoplasmic reticulum]. (No1), encoded by SOAT1.
- cholesterol-ester-9-eicose [endoplasmic reticulum] + H2O [endoplasmic reticulum] + 6.7022e-07 prot_P38571 [extracellular] -> 9-eicosenoic acid [endoplasmic reticulum] + cholesterol [endoplasmic reticulum] + H+ [endoplasmic reticulum]. (No1), encoded by LIPA.
- (8Z,11Z)-eicosadienoyl-CoA [endoplasmic reticulum] + cholesterol [endoplasmic reticulum] + 2.69e-08 prot_P35610 [extracellular] -> cholesterol-ester-8,11-eico [endoplasmic reticulum] + CoA [endoplasmic reticulum]. (No1), encoded by SOAT1.
- cholesterol-ester-8,11-eico [endoplasmic reticulum] + H2O [endoplasmic reticulum] + 6.7022e-07 prot_P38571 [extracellular] -> 8,11-eicosadienoic acid [endoplasmic reticulum] + cholesterol [endoplasmic reticulum] + H+ [endoplasmic reticulum]. (No1), encoded by LIPA.
- (5Z,8Z,11Z)-eicosatrienoyl-CoA [endoplasmic reticulum] + cholesterol [endoplasmic reticulum] + 2.69e-08 prot_P35610 [extracellular] -> cholesterol-ester-5,8,11-eico [endoplasmic reticulum] + CoA [endoplasmic reticulum]. (No1), encoded by SOAT1.
- cholesterol-ester-5,8,11-eico [endoplasmic reticulum] + H2O [endoplasmic reticulum] + 6.7022e-07 prot_P38571 [extracellular] -> cholesterol [endoplasmic reticulum] + mead acid [endoplasmic reticulum]. (No1), encoded by LIPA.
- cholesterol [endoplasmic reticulum] + heneicosanoyl-CoA [endoplasmic reticulum] + 2.69e-08 prot_P35610 [extracellular] -> cholesterol-ester-heneico [endoplasmic reticulum] + CoA [endoplasmic reticulum]. (No1), encoded by SOAT1.
- cholesterol-ester-heneico [endoplasmic reticulum] + H2O [endoplasmic reticulum] + 6.7022e-07 prot_P38571 [extracellular] -> cholesterol [endoplasmic reticulum] + H+ [endoplasmic reticulum] + henicosanoic acid [endoplasmic reticulum]. (No1), encoded by LIPA.
- cholesterol [endoplasmic reticulum] + docosanoyl-CoA [endoplasmic reticulum] + 2.69e-08 prot_P35610 [extracellular] -> cholesterol-ester-docosa [endoplasmic reticulum] + CoA [endoplasmic reticulum]. (No1), encoded by SOAT1.
- cholesterol-ester-docosa [endoplasmic reticulum] + H2O [endoplasmic reticulum] + 6.7022e-07 prot_P38571 [extracellular] -> behenic acid [endoplasmic reticulum] + cholesterol [endoplasmic reticulum] + H+ [endoplasmic reticulum]. (No1), encoded by LIPA.
- (13Z)-docosenoyl-CoA [endoplasmic reticulum] + cholesterol [endoplasmic reticulum] + 2.69e-08 prot_P35610 [extracellular] -> cholesterol-ester-13-docose [endoplasmic reticulum] + CoA [endoplasmic reticulum]. (No1), encoded by SOAT1.
- cholesterol-ester-13-docose [endoplasmic reticulum] + H2O [endoplasmic reticulum] + 6.7022e-07 prot_P38571 [extracellular] -> cholesterol [endoplasmic reticulum] + cis-erucic acid [endoplasmic reticulum] + H+ [endoplasmic reticulum]. (No1), encoded by LIPA.
- (11Z)-docosenoyl-CoA [endoplasmic reticulum] + cholesterol [endoplasmic reticulum] + 2.69e-08 prot_P35610 [extracellular] -> cholesterol-ester-11-docose [endoplasmic reticulum] + CoA [endoplasmic reticulum]. (No1), encoded by SOAT1.
- cholesterol-ester-11-docose [endoplasmic reticulum] + H2O [endoplasmic reticulum] + 6.7022e-07 prot_P38571 [extracellular] -> cholesterol [endoplasmic reticulum] + cis-cetoleic acid [endoplasmic reticulum] + H+ [endoplasmic reticulum]. (No1), encoded by LIPA.
- cholesterol [endoplasmic reticulum] + tricosanoyl-CoA [endoplasmic reticulum] + 2.69e-08 prot_P35610 [extracellular] -> cholesterol-ester-trico [endoplasmic reticulum] + CoA [endoplasmic reticulum]. (No1), encoded by SOAT1.
- cholesterol-ester-trico [endoplasmic reticulum] + H2O [endoplasmic reticulum] + 6.7022e-07 prot_P38571 [extracellular] -> cholesterol [endoplasmic reticulum] + H+ [endoplasmic reticulum] + tricosanoic acid [endoplasmic reticulum]. (No1), encoded by LIPA.
- cholesterol [endoplasmic reticulum] + tetracosanoyl-CoA [endoplasmic reticulum] + 2.69e-08 prot_P35610 [extracellular] -> cholesterol-ester-tetraco [endoplasmic reticulum] + CoA [endoplasmic reticulum]. (No1), encoded by SOAT1.
- cholesterol-ester-tetraco [endoplasmic reticulum] + H2O [endoplasmic reticulum] + 6.7022e-07 prot_P38571 [extracellular] -> cholesterol [endoplasmic reticulum] + H+ [endoplasmic reticulum] + lignocerate [endoplasmic reticulum]. (No1), encoded by LIPA.
- (15Z)-tetracosenoyl-CoA [endoplasmic reticulum] + cholesterol [endoplasmic reticulum] + 2.69e-08 prot_P35610 [extracellular] -> cholesterol-ester-15-tetra [endoplasmic reticulum] + CoA [endoplasmic reticulum]. (No1), encoded by SOAT1.
- cholesterol-ester-15-tetra [endoplasmic reticulum] + H2O [endoplasmic reticulum] + 6.7022e-07 prot_P38571 [extracellular] -> cholesterol [endoplasmic reticulum] + H+ [endoplasmic reticulum] + nervonic acid [endoplasmic reticulum]. (No1), encoded by LIPA.
- cholesterol [endoplasmic reticulum] + hexacosanoyl-CoA [endoplasmic reticulum] + 2.69e-08 prot_P35610 [extracellular] -> cholesterol-ester-hexacosa [endoplasmic reticulum] + CoA [endoplasmic reticulum]. (No1), encoded by SOAT1.
- cholesterol-ester-hexacosa [endoplasmic reticulum] + H2O [endoplasmic reticulum] + 6.7022e-07 prot_P38571 [extracellular] -> cerotic acid [endoplasmic reticulum] + cholesterol [endoplasmic reticulum] + H+ [endoplasmic reticulum]. (No1), encoded by LIPA.
- cholesterol [endoplasmic reticulum] + hexacosenoyl-CoA [endoplasmic reticulum] + 2.69e-08 prot_P35610 [extracellular] -> cholesterol-ester-hexecose [endoplasmic reticulum] + CoA [endoplasmic reticulum]. (No1), encoded by SOAT1.
- cholesterol-ester-hexecose [endoplasmic reticulum] + H2O [endoplasmic reticulum] + 6.7022e-07 prot_P38571 [extracellular] -> cholesterol [endoplasmic reticulum] + H+ [endoplasmic reticulum] + ximenic acid [endoplasmic reticulum]. (No1), encoded by LIPA.
- cholesterol [endoplasmic reticulum] + linolenoyl-CoA [endoplasmic reticulum] + 2.69e-08 prot_P35610 [extracellular] -> cholesterol-ester-linolen [endoplasmic reticulum] + CoA [endoplasmic reticulum]. (No1), encoded by SOAT1.
- cholesterol-ester-linolen [endoplasmic reticulum] + H2O [endoplasmic reticulum] + 6.7022e-07 prot_P38571 [extracellular] -> cholesterol [endoplasmic reticulum] + H+ [endoplasmic reticulum] + linolenate [endoplasmic reticulum]. (No1), encoded by LIPA.
- (6Z,9Z,12Z,15Z)-octadecatetraenoyl-CoA [endoplasmic reticulum] + cholesterol [endoplasmic reticulum] + 2.69e-08 prot_P35610 [extracellular] -> cholesterol-ester-6,9,12,15-octa [endoplasmic reticulum] + CoA [endoplasmic reticulum]. (No1), encoded by SOAT1.
- cholesterol-ester-6,9,12,15-octa [endoplasmic reticulum] + H2O [endoplasmic reticulum] + 6.7022e-07 prot_P38571 [extracellular] -> cholesterol [endoplasmic reticulum] + H+ [endoplasmic reticulum] + stearidonic acid [endoplasmic reticulum]. (No1), encoded by LIPA.
- (8Z,11Z,14Z,17Z)-eicosatetraenoyl-CoA [endoplasmic reticulum] + cholesterol [endoplasmic reticulum] + 2.69e-08 prot_P35610 [extracellular] -> cholesterol-ester-8,11,14,17-eico [endoplasmic reticulum] + CoA [endoplasmic reticulum]. (No1), encoded by SOAT1.
- cholesterol-ester-8,11,14,17-eico [endoplasmic reticulum] + H2O [endoplasmic reticulum] + 6.7022e-07 prot_P38571 [extracellular] -> cholesterol [endoplasmic reticulum] + H+ [endoplasmic reticulum] + omega-3-arachidonic acid [endoplasmic reticulum]. (No1), encoded by LIPA.
- (5Z,8Z,11Z,14Z,17Z)-eicosapentaenoyl-CoA [endoplasmic reticulum] + cholesterol [endoplasmic reticulum] + 2.69e-08 prot_P35610 [extracellular] -> cholesterol-ester-5,8,11,14,17-eico [endoplasmic reticulum] + CoA [endoplasmic reticulum]. (No1), encoded by SOAT1.
- cholesterol-ester-5,8,11,14,17-eico [endoplasmic reticulum] + H2O [endoplasmic reticulum] + 6.7022e-07 prot_P38571 [extracellular] -> cholesterol [endoplasmic reticulum] + EPA [endoplasmic reticulum] + H+ [endoplasmic reticulum]. (No1), encoded by LIPA.
- (7Z,10Z,13Z,16Z,19Z)-docosapentaenoyl-CoA [endoplasmic reticulum] + cholesterol [endoplasmic reticulum] + 2.69e-08 prot_P35610 [extracellular] -> cholesterol-ester-7,10,13,16,19-docosa [endoplasmic reticulum] + CoA [endoplasmic reticulum]. (No1), encoded by SOAT1.
- cholesterol-ester-7,10,13,16,19-docosa [endoplasmic reticulum] + H2O [endoplasmic reticulum] + 6.7022e-07 prot_P38571 [extracellular] -> cholesterol [endoplasmic reticulum] + DPA [endoplasmic reticulum] + H+ [endoplasmic reticulum]. (No1), encoded by LIPA.
- (9Z,12Z,15Z,18Z,21Z)-tetracosapentaenoyl-CoA [endoplasmic reticulum] + cholesterol [endoplasmic reticulum] + 2.69e-08 prot_P35610 [extracellular] -> cholesterol-ester-9,12,15,18,21-tetra [endoplasmic reticulum] + CoA [endoplasmic reticulum]. (No1), encoded by SOAT1.
- cholesterol-ester-9,12,15,18,21-tetra [endoplasmic reticulum] + H2O [endoplasmic reticulum] + 6.7022e-07 prot_P38571 [extracellular] -> (9Z,12Z,15Z,18Z,21Z)-TPA [endoplasmic reticulum] + cholesterol [endoplasmic reticulum] + H+ [endoplasmic reticulum]. (No1), encoded by LIPA.
- (6Z,9Z,12Z,15Z,18Z,21Z)-tetracosahexaenoyl-CoA [endoplasmic reticulum] + cholesterol [endoplasmic reticulum] + 2.69e-08 prot_P35610 [extracellular] -> cholesterol-ester-6,9,12,15,18,21-tetra [endoplasmic reticulum] + CoA [endoplasmic reticulum]. (No1), encoded by SOAT1.
- cholesterol-ester-6,9,12,15,18,21-tetra [endoplasmic reticulum] + H2O [endoplasmic reticulum] + 6.7022e-07 prot_P38571 [extracellular] -> (6Z,9Z,12Z,15Z,18Z,21Z)-THA [endoplasmic reticulum] + cholesterol [endoplasmic reticulum] + H+ [endoplasmic reticulum]. (No1), encoded by LIPA.
- (4Z,7Z,10Z,13Z,16Z,19Z)-docosahexaenoyl-CoA [endoplasmic reticulum] + cholesterol [endoplasmic reticulum] + 2.69e-08 prot_P35610 [extracellular] -> cholesterol-ester-4,7,10,13,16,19-doco [endoplasmic reticulum] + CoA [endoplasmic reticulum]. (No1), encoded by SOAT1.
- cholesterol-ester-4,7,10,13,16,19-doco [endoplasmic reticulum] + H2O [endoplasmic reticulum] + 6.7022e-07 prot_P38571 [extracellular] -> cholesterol [endoplasmic reticulum] + DHA [endoplasmic reticulum] + H+ [endoplasmic reticulum]. (No1), encoded by LIPA.
- (11Z,14Z,17Z)-eicosatrienoyl-CoA [endoplasmic reticulum] + cholesterol [endoplasmic reticulum] + 2.69e-08 prot_P35610 [extracellular] -> cholesterol-ester-11,14,17-eico [endoplasmic reticulum] + CoA [endoplasmic reticulum]. (No1), encoded by SOAT1.
- cholesterol-ester-11,14,17-eico [endoplasmic reticulum] + H2O [endoplasmic reticulum] + 6.7022e-07 prot_P38571 [extracellular] -> (11Z,14Z,17Z)-eicosatrienoic acid [endoplasmic reticulum] + cholesterol [endoplasmic reticulum] + H+ [endoplasmic reticulum]. (No1), encoded by LIPA.
- 13,16,19-docosatrienoyl-CoA [endoplasmic reticulum] + cholesterol [endoplasmic reticulum] + 2.69e-08 prot_P35610 [extracellular] -> cholesterol-ester-13,16,19-doco [endoplasmic reticulum] + CoA [endoplasmic reticulum]. (No1), encoded by SOAT1.
- cholesterol-ester-13,16,19-doco [endoplasmic reticulum] + H2O [endoplasmic reticulum] + 6.7022e-07 prot_P38571 [extracellular] -> 13,16,19-docosatrienoic acid [endoplasmic reticulum] + cholesterol [endoplasmic reticulum] + H+ [endoplasmic reticulum]. (No1), encoded by LIPA.
- 10,13,16,19-docosatetraenoyl-CoA [endoplasmic reticulum] + cholesterol [endoplasmic reticulum] + 2.69e-08 prot_P35610 [extracellular] -> cholesterol-ester-10,13,16,19-docosa [endoplasmic reticulum] + CoA [endoplasmic reticulum]. (No1), encoded by SOAT1.
- 12,15,18,21-tetracosatetraenoyl-CoA [endoplasmic reticulum] + cholesterol [endoplasmic reticulum] + 2.69e-08 prot_P35610 [extracellular] -> cholesterol-ester-12,15,18,21-tetracosa [endoplasmic reticulum] + CoA [endoplasmic reticulum]. (No1), encoded by SOAT1.
- cholesterol [endoplasmic reticulum] + linoleoyl-CoA [endoplasmic reticulum] + 2.69e-08 prot_P35610 [extracellular] -> cholesterol-ester-lin [endoplasmic reticulum] + CoA [endoplasmic reticulum]. (No1), encoded by SOAT1.
- cholesterol-ester-lin [endoplasmic reticulum] + H2O [endoplasmic reticulum] + 6.7022e-07 prot_P38571 [extracellular] -> cholesterol [endoplasmic reticulum] + H+ [endoplasmic reticulum] + linoleate [endoplasmic reticulum]. (No1), encoded by LIPA.
- cholesterol [endoplasmic reticulum] + gamma-linolenoyl-CoA [endoplasmic reticulum] + 2.69e-08 prot_P35610 [extracellular] -> cholesterol-ester-gamma-lin [endoplasmic reticulum] + CoA [endoplasmic reticulum]. (No1), encoded by SOAT1.
- cholesterol-ester-gamma-lin [endoplasmic reticulum] + H2O [endoplasmic reticulum] + 6.7022e-07 prot_P38571 [extracellular] -> cholesterol [endoplasmic reticulum] + gamma-linolenate [endoplasmic reticulum] + H+ [endoplasmic reticulum]. (No1), encoded by LIPA.
- cholesterol [endoplasmic reticulum] + dihomo-gamma-linolenoyl-CoA [endoplasmic reticulum] + 2.69e-08 prot_P35610 [extracellular] -> cholesterol-ester-dihomo-gamma [endoplasmic reticulum] + CoA [endoplasmic reticulum]. (No1), encoded by SOAT1.
- cholesterol-ester-dihomo-gamma [endoplasmic reticulum] + H2O [endoplasmic reticulum] + 6.7022e-07 prot_P38571 [extracellular] -> cholesterol [endoplasmic reticulum] + dihomo-gamma-linolenate [endoplasmic reticulum] + H+ [endoplasmic reticulum]. (No1), encoded by LIPA.
- arachidonyl-CoA [endoplasmic reticulum] + cholesterol [endoplasmic reticulum] + 2.69e-08 prot_P35610 [extracellular] -> cholesterol-ester-arach [endoplasmic reticulum] + CoA [endoplasmic reticulum]. (No1), encoded by SOAT1.
- cholesterol-ester-arach [endoplasmic reticulum] + H2O [endoplasmic reticulum] + 6.7022e-07 prot_P38571 [extracellular] -> arachidonate [endoplasmic reticulum] + cholesterol [endoplasmic reticulum] + H+ [endoplasmic reticulum]. (No1), encoded by LIPA.
- (7Z,10Z,13Z,16Z)-docosatetraenoyl-CoA [endoplasmic reticulum] + cholesterol [endoplasmic reticulum] + 2.69e-08 prot_P35610 [extracellular] -> cholesterol-ester-7,10,13,16-docosa [endoplasmic reticulum] + CoA [endoplasmic reticulum]. (No1), encoded by SOAT1.
- cholesterol-ester-7,10,13,16-docosa [endoplasmic reticulum] + H2O [endoplasmic reticulum] + 6.7022e-07 prot_P38571 [extracellular] -> adrenic acid [endoplasmic reticulum] + cholesterol [endoplasmic reticulum] + H+ [endoplasmic reticulum]. (No1), encoded by LIPA.
- (9Z,12Z,15Z,18Z)-tetracosatetraenoyl-CoA [endoplasmic reticulum] + cholesterol [endoplasmic reticulum] + 2.69e-08 prot_P35610 [extracellular] -> cholesterol-ester-9,12,15,18-tetraco [endoplasmic reticulum] + CoA [endoplasmic reticulum]. (No1), encoded by SOAT1.
- cholesterol-ester-9,12,15,18-tetraco [endoplasmic reticulum] + H2O [endoplasmic reticulum] + 6.7022e-07 prot_P38571 [extracellular] -> (9Z,12Z,15Z,18Z)-TTA [endoplasmic reticulum] + cholesterol [endoplasmic reticulum] + H+ [endoplasmic reticulum]. (No1), encoded by LIPA.
- (6Z,9Z,12Z,15Z,18Z)-tetracosapentaenoyl-CoA [endoplasmic reticulum] + cholesterol [endoplasmic reticulum] + 2.69e-08 prot_P35610 [extracellular] -> cholesterol-ester-6,9,12,15,18-tetraco [endoplasmic reticulum] + CoA [endoplasmic reticulum]. (No1), encoded by SOAT1.
- cholesterol-ester-6,9,12,15,18-tetraco [endoplasmic reticulum] + H2O [endoplasmic reticulum] + 6.7022e-07 prot_P38571 [extracellular] -> (6Z,9Z,12Z,15Z,18Z)-TPA [endoplasmic reticulum] + cholesterol [endoplasmic reticulum] + H+ [endoplasmic reticulum]. (No1), encoded by LIPA.
- (4Z,7Z,10Z,13Z,16Z)-docosapentaenoyl-CoA [endoplasmic reticulum] + cholesterol [endoplasmic reticulum] + 2.69e-08 prot_P35610 [extracellular] -> cholesterol-ester-4,7,10,13,16-docosa [endoplasmic reticulum] + CoA [endoplasmic reticulum]. (No1), encoded by SOAT1.
- cholesterol-ester-4,7,10,13,16-docosa [endoplasmic reticulum] + H2O [endoplasmic reticulum] + 6.7022e-07 prot_P38571 [extracellular] -> (4Z,7Z,10Z,13Z,16Z)-DPA [endoplasmic reticulum] + cholesterol [endoplasmic reticulum] + H+ [endoplasmic reticulum]. (No1), encoded by LIPA.
- (11Z,14Z)-eicosadienoyl-CoA [endoplasmic reticulum] + cholesterol [endoplasmic reticulum] + 2.69e-08 prot_P35610 [extracellular] -> cholesterol-ester-11,14-eicosa [endoplasmic reticulum] + CoA [endoplasmic reticulum]. (No1), encoded by SOAT1.
- cholesterol-ester-11,14-eicosa [endoplasmic reticulum] + H2O [endoplasmic reticulum] + 6.7022e-07 prot_P38571 [extracellular] -> (11Z,14Z)-eicosadienoic acid [endoplasmic reticulum] + cholesterol [endoplasmic reticulum] + H+ [endoplasmic reticulum]. (No1), encoded by LIPA.
- (13Z,16Z)-docosadienoyl-CoA [endoplasmic reticulum] + cholesterol [endoplasmic reticulum] + 2.69e-08 prot_P35610 [extracellular] -> cholesterol-ester-13,16-docosa [endoplasmic reticulum] + CoA [endoplasmic reticulum]. (No1), encoded by SOAT1.
- cholesterol-ester-13,16-docosa [endoplasmic reticulum] + H2O [endoplasmic reticulum] + 6.7022e-07 prot_P38571 [extracellular] -> (13Z,16Z)-docosadienoic acid [endoplasmic reticulum] + cholesterol [endoplasmic reticulum] + H+ [endoplasmic reticulum]. (No1), encoded by LIPA.
- 10,13,16-docosatrienoyl-CoA [endoplasmic reticulum] + cholesterol [endoplasmic reticulum] + 2.69e-08 prot_P35610 [extracellular] -> cholesterol-ester-10,13,16-docosa [endoplasmic reticulum] + CoA [endoplasmic reticulum]. (No1), encoded by SOAT1.